Model Exported from COBRA Toolbox (duartetorreserick/Genome-scale_metabolic_reconstruction): superpathway of fatty acid biosynthesis II (plant)
Organism: an organism or community that the file does not name
33 reactions and 34 genes.
The model file names no subsystems; reactions are grouped by the subsystem or pathway that their identifiers have in BiGG, VMH, KEGG or MetaCyc, so a group may be only a fragment of its pathway.

reaction | equation | compartment | EC | gene rule | PMID
acetoacetyl-[acyl-carrier protein] reductase | H+ + NADPH + an acetoacetyl-[acp] -> NADP+ + a (3R)-3-hydroxybutanoyl-[acp] | cytosol | 1.1.1.100, 2.3.1.85, 2.3.1.86 | G_PHVUL.002G176201 or G_PHVUL.001G259400 or G_PHVUL.007G242800 or G_PHVUL.007G242900 or G_PHVUL.003G075700 | -
Octanoyl-[acyl-carrier protein]:malonyl-CoA | H+ + NADH + a (2E)-oct-2-enoyl-[acp] -> NAD+ + an octanoyl-[acp] | cytosol | 1.3.1.9 | G_PHVUL.006G205400 or G_PHVUL.008G134300 or G_PHVUL.011G030400 | -
Octanoyl-[acyl-carrier protein]:malonyl-[acyl-carrier-protein] | H+ + a malonyl-[acp] + an octanoyl-[acp] -> CO2 + a soluble [acyl-carrier protein] + a 3-oxodecanoyl-[acp] | cytosol | 2.3.1.179, 2.3.1.41 | G_PHVUL.002G194300 or G_PHVUL.002G300400 or G_PHVUL.007G154300 | -
(3R)-3-Hydroxydecanoyl-[acyl-carrier-protein]:NADP+ oxidoreductase | H+ + NADPH + a 3-oxodecanoyl-[acp] -> NADP+ + a (3R)-3-hydroxydecanoyl-[acp] | cytosol | 1.1.1.100, 2.3.1.85, 2.3.1.86 | G_PHVUL.002G176201 or G_PHVUL.001G259400 or G_PHVUL.007G242800 or G_PHVUL.007G242900 or G_PHVUL.003G075700 | -
(3R)-3-hydroxydecanoyl-[acyl-carrier protein] hydro-lyase | a (3R)-3-hydroxydecanoyl-[acp] -> H2O + a (2E)-dec-2-enoyl-[acp] | cytosol | 2.3.1.85, 2.3.1.86, 4.2.1.59 | G_PHVUL.002G207600 or G_PHVUL.006G207200 | -
trans-delta2-decenoyl-[acp]-reductase | H+ + NADH + a (2E)-dec-2-enoyl-[acp] -> NAD+ + a decanoyl-[acp] | cytosol | 1.3.1.9 | G_PHVUL.006G205400 or G_PHVUL.008G134300 or G_PHVUL.011G030400 | -
Decanoyl-[acyl-carrier protein]:malonyl-[acyl-carrier-protein] | H+ + a malonyl-[acp] + a decanoyl-[acp] -> CO2 + a soluble [acyl-carrier protein] + a 3-oxododecanoyl-[acp] | cytosol | 2.3.1.179, 2.3.1.41 | G_PHVUL.002G194300 or G_PHVUL.002G300400 or G_PHVUL.007G154300 | -
(3R)-3-Hydroxydodecanoyl-[acyl-carrier-protein]:NADP+ oxidoreductase | H+ + NADPH + a 3-oxododecanoyl-[acp] -> NADP+ + a (3R)-3-hydroxydodecanoyl-[acp] | cytosol | 1.1.1.100, 2.3.1.85, 2.3.1.86 | G_PHVUL.002G176201 or G_PHVUL.001G259400 or G_PHVUL.007G242800 or G_PHVUL.007G242900 or G_PHVUL.003G075700 | -
(3R)-3-Hydroxybutanoyl-[acyl-carrier-protein] hydro-lyase | a (3R)-3-hydroxydodecanoyl-[acp] -> H2O + a (2E)-dodec-2-enoyl-[acp] | cytosol | 2.3.1.85, 2.3.1.86, 4.2.1.59 | G_PHVUL.002G207600 or G_PHVUL.006G207200 | -
Dodecanoyl-[acyl-carrier protein]:malonyl-CoA | H+ + NADH + a (2E)-dodec-2-enoyl-[acp] -> NAD+ + a dodecanoyl-[acp] | cytosol | 1.3.1.9 | G_PHVUL.006G205400 or G_PHVUL.008G134300 or G_PHVUL.011G030400 | -
dodecanoyl-[acyl-carrier-protein]:malonyl-[acyl-carrier-protein] | H+ + a malonyl-[acp] + a dodecanoyl-[acp] -> CO2 + a soluble [acyl-carrier protein] + a 3-oxotetradecanoyl-[acp] | cytosol | 2.3.1.179, 2.3.1.41, 2.3.1.85, 2.3.1.86 | G_PHVUL.002G194300 or G_PHVUL.002G300400 or G_PHVUL.007G154300 | -
(3R)-3-Hydroxytetradecanoyl-[acyl-carrier-protein]:NADP+ | H+ + NADPH + a 3-oxotetradecanoyl-[acp] -> NADP+ + a (3R)-3-hydroxytetradecanoyl-[acp] | cytosol | 1.1.1.100, 2.3.1.85, 2.3.1.86 | G_PHVUL.002G176201 or G_PHVUL.001G259400 or G_PHVUL.007G242800 or G_PHVUL.007G242900 or G_PHVUL.003G075700 | -
(3R)-3-Hydroxypalmitoyl-[acyl-carrier-protein] hydro-lyase | a (3R)-3-hydroxytetradecanoyl-[acp] -> H2O + a (2E)-tetradec-2-enoyl-[acp] | cytosol | 2.3.1.85, 2.3.1.86, 4.2.1.59 | G_PHVUL.002G207600 or G_PHVUL.006G207200 | -
enoyl-[acyl-carrier-protein] reductase (NADH) (n-C14:0) | H+ + NADH + a (2E)-tetradec-2-enoyl-[acp] -> NAD+ + a myristoyl-[acp] | cytosol | 1.3.1.9 | G_PHVUL.006G205400 or G_PHVUL.008G134300 or G_PHVUL.011G030400 | -
3-oxo-palmitoyl-[acyl-carrier protein] synthase | H+ + a myristoyl-[acp] + a malonyl-[acp] -> CO2 + a 3-oxohexadecanoyl-[acp] + a soluble [acyl-carrier protein] | cytosol | 2.3.1.179, 2.3.1.41 | G_PHVUL.002G194300 or G_PHVUL.002G300400 or G_PHVUL.007G154300 | -
3-oxo-palmitoyl-[acyl-carrier protein] reductase | H+ + NADPH + a 3-oxohexadecanoyl-[acp] -> NADP+ + a (3R)-3-hydroxyhexadecanoyl-[acp] | cytosol | 1.1.1.100, 2.3.1.85, 2.3.1.86 | G_PHVUL.002G176201 or G_PHVUL.001G259400 or G_PHVUL.007G242800 or G_PHVUL.007G242900 or G_PHVUL.003G075700 | -
fatty-acid--CoA ligase (dodecanoate), peroxisomal | ATP + coenzyme A + laurate -> AMP + diphosphate + lauroyl-CoA | cytosol | 6.2.1.3 | G_PHVUL.006G213700 or G_PHVUL.006G122900 or G_PHVUL.003G111400 or G_PHVUL.003G251300 | -
crotonyl-[acp] reductase | H+ + NADH + a (2E)-but-2-enoyl-[acp] -> NAD+ + a butanoyl-[acp] | cytosol | 1.3.1.9 | G_PHVUL.006G205400 or G_PHVUL.008G134300 or G_PHVUL.011G030400 | -
butyryl-[acyl-carrier protein]:malonyl-[acyl-carrier-protein] | H+ + a malonyl-[acp] + a butanoyl-[acp] -> CO2 + a soluble [acyl-carrier protein] + a 3-oxohexanoyl-[acp] | cytosol | 2.3.1.179, 2.3.1.41 | G_PHVUL.002G194300 or G_PHVUL.002G300400 or G_PHVUL.007G154300 | -
(3R)-3-Hydroxyhexanoyl-[acyl-carrier-protein]:NADP+ oxidoreductase | H+ + NADPH + a 3-oxohexanoyl-[acp] -> NADP+ + a (3R)-3-hydroxyhexanoyl-[acp] | cytosol | 1.1.1.100, 2.3.1.85, 2.3.1.86 | G_PHVUL.002G176201 or G_PHVUL.001G259400 or G_PHVUL.007G242800 or G_PHVUL.007G242900 or G_PHVUL.003G075700 | -
(3R)-3-Hydroxybutanoyl-[acyl-carrier-protein] hydro-lyase | a (3R)-3-hydroxyhexanoyl-[acp] -> H2O + a (2E)-hex-2-enoyl-[acp] | cytosol | 2.3.1.85, 2.3.1.86, 4.2.1.59 | G_PHVUL.002G207600 or G_PHVUL.006G207200 | -
Hexanoyl-[acyl-carrier protein]:malonyl-CoA | H+ + NADH + a (2E)-hex-2-enoyl-[acp] -> NAD+ + a hexanoyl-[acp] | cytosol | 1.3.1.9 | G_PHVUL.006G205400 or G_PHVUL.008G134300 or G_PHVUL.011G030400 | -
hexanoyl-[acyl-carrier protein]:malonyl-[acyl-carrier-protein] | H+ + a malonyl-[acp] + a hexanoyl-[acp] -> CO2 + a soluble [acyl-carrier protein] + a 3-oxooctanoyl-[acp] | cytosol | 2.3.1.179, 2.3.1.41 | G_PHVUL.002G194300 or G_PHVUL.002G300400 or G_PHVUL.007G154300 | -
3-oxo-octanoyl-[acyl-carrier protein] reductase | H+ + NADPH + a 3-oxooctanoyl-[acp] -> NADP+ + a (3R)-3-hydroxyoctanoyl-[acp] | cytosol | 1.1.1.100, 2.3.1.85, 2.3.1.86 | G_PHVUL.002G176201 or G_PHVUL.001G259400 or G_PHVUL.007G242800 or G_PHVUL.007G242900 or G_PHVUL.003G075700 | -
enoyl-[acyl-carrier-protein] reductase (NADH) (n-C16:0) | H+ + NADH + a (2E)-hexadec-2-enoyl-[acp] -> NAD+ + a palmitoyl-[acp] | cytosol | 1.3.1.9 | G_PHVUL.006G205400 or G_PHVUL.008G134300 or G_PHVUL.011G030400 | -
fatty-acyl-ACP hydrolase | H2O + a palmitoyl-[acp] -> H+ + palmitate + a soluble [acyl-carrier protein] | cytosol | 3.1.2.14 | G_PHVUL.003G030100 or G_PHVUL.003G176200 | -
Palmitate:CoA ligase (AMP-forming) | ATP + coenzyme A + palmitate -> AMP + diphosphate + palmitoyl-CoA | cytosol | 6.2.1.3 | G_PHVUL.002G297800 or G_PHVUL.002G164000 or G_PHVUL.006G005500 or G_PHVUL.006G057300 or G_PHVUL.006G005400 or G_PHVUL.007G212500 or G_PHVUL.007G054900 or G_PHVUL.008G163100 or G_PHVUL.008G115400 or G_PHVUL.011G049400 or G_PHVUL.011G020200 or G_PHVUL.009G124800 or G_PHVUL.003G010600 or G_PHVUL.003G036600 or G_PHVUL.010G148300 | -
Hexadecanoyl-[acyl-carrier-protein]:malonyl-[acyl-carrier-protein]  C-acyltransferase | H+ + malonyl-CoA + a palmitoyl-[acp] -> coenzyme A + CO2 + a 3-oxooctadecanoyl-[acp] | cytosol | 2.3.1.41 | - | -
3-oxo-stearoyl-[acyl-carrier protein] reductase | H+ + NADPH + a 3-oxooctadecanoyl-[acp] -> a (3R)-3-hydroxyoctadecanoyl-[acp] + NADP+ | cytosol | 1.1.1.100, 2.3.1.86 | G_PHVUL.002G176201 or G_PHVUL.001G259400 or G_PHVUL.007G242800 or G_PHVUL.007G242900 or G_PHVUL.003G075700 | -
3-hydroxystearoyl-[acyl-carrier protein] dehydratase | a (3R)-3-hydroxyoctadecanoyl-[acp] -> H2O + a (2E)-octadec-2-enoyl-[acp] | cytosol | 2.3.1.86, 4.2.1.59 | G_PHVUL.002G207600 or G_PHVUL.006G207200 | -
rxn07579 | H+ + NADH + a (2E)-octadec-2-enoyl-[acp] -> NAD+ + a stearoyl-[acp] | cytosol | 1.3.1.9 | G_PHVUL.006G205400 or G_PHVUL.008G134300 or G_PHVUL.011G030400 | -
fatty-acyl-ACP hydrolase | H2O + a stearoyl-[acp] -> H+ + stearate + a soluble [acyl-carrier protein] | cytosol | 3.1.2.14 | G_PHVUL.003G030100 or G_PHVUL.003G176200 | -
fatty-acid--CoA ligase (octadecanoate) | ATP + coenzyme A + stearate -> AMP + diphosphate + stearoyl-CoA | cytosol | 6.2.1.3 | G_PHVUL.002G297800 or G_PHVUL.002G164000 or G_PHVUL.006G005500 or G_PHVUL.006G057300 or G_PHVUL.006G005400 or G_PHVUL.007G212500 or G_PHVUL.007G054900 or G_PHVUL.008G163100 or G_PHVUL.008G115400 or G_PHVUL.011G049400 or G_PHVUL.011G020200 or G_PHVUL.009G124800 or G_PHVUL.003G010600 or G_PHVUL.003G036600 or G_PHVUL.010G148300 | -

Genes: G_PHVUL.002G207600, G_PHVUL.006G207200, G_PHVUL.002G176201, G_PHVUL.001G259400, G_PHVUL.007G242800, G_PHVUL.007G242900, G_PHVUL.003G075700, G_PHVUL.002G194300, G_PHVUL.002G300400, G_PHVUL.007G154300, G_PHVUL.006G205400, G_PHVUL.008G134300, G_PHVUL.011G030400, G_PHVUL.002G297800, G_PHVUL.002G164000, G_PHVUL.006G005500, G_PHVUL.006G057300, G_PHVUL.006G005400, G_PHVUL.007G212500, G_PHVUL.007G054900, G_PHVUL.008G163100, G_PHVUL.008G115400, G_PHVUL.011G049400, G_PHVUL.011G020200, G_PHVUL.009G124800, G_PHVUL.003G010600, G_PHVUL.003G036600, G_PHVUL.010G148300, G_PHVUL.003G030100, G_PHVUL.003G176200, G_PHVUL.006G213700, G_PHVUL.006G122900, G_PHVUL.003G111400, G_PHVUL.003G251300